One subsystem of Path2Models BMID000000142515, a genome-scale metabolic model of Hydrogenobacter thermophilus (strain DSM 6534 / IAM 12695 / TK-6): 1 reaction and 1 gene.
The model assigns no subsystems; reactions are grouped by the KEGG pathway of their KEGG reaction, so a group may be only a fragment of its pathway. Arrows are two-way because the pipeline did not curate directions.

1. Palmitoyl-CoA hydrolase, EC 3.1.2.2, 3.1.2.22
   H2O + palmitoyl-CoA ⇌ H(+) + palmitate + CoA  (intracellular)
   Genes: Hydth_0201

Subsystem: Fatty acid elongation